Pathway: 2-Oxocarboxylic acid metabolism - Fictibacillus enclensis
KEGG pathway fec01210
Organism: Fictibacillus enclensis (Prokaryotes > Bacteria > Bacilli > Fictibacillus)
Derived from the reference map by orthology, which does not show that the pathway is active here.
Only part of this genome's gene assignments is listed here.
Class: Pathway map

[Valine/isoleucine biosynthesis, pyruvate => valine / 2-oxobutanoate => isoleucine (module M00019, complete in this genome)]
(1) Pyruvate => (S)-2-Acetolactate. (S)-2-Acetolactate + CO2 <=> 2 Pyruvate (R00226, EC 2.2.1.6). Catalysed by acetolactate synthase I/III small subunit: ilvN (QNH15_17100).
(2) (S)-2-Acetolactate <=> 3-Hydroxy-3-methyl-2-oxobutanoic acid (R05071, EC 1.1.1.86). Catalysed by ketol-acid reductoisomerase: ilvC (QNH15_17095).
(3) 3-Hydroxy-3-methyl-2-oxobutanoic acid => (R)-2,3-Dihydroxy-3-methylbutanoate. (R)-2,3-Dihydroxy-3-methylbutanoate + NADP+ <=> 3-Hydroxy-3-methyl-2-oxobutanoic acid + NADPH + H+ (R04440, EC 1.1.1.86). Catalysed by ketol-acid reductoisomerase: ilvC.
  Alternative to steps 2-3: (S)-2-Acetolactate => (R)-2,3-Dihydroxy-3-methylbutanoate. (R)-2,3-Dihydroxy-3-methylbutanoate + NADP+ <=> (S)-2-Acetolactate + NADPH + H+ (R04439, EC 1.1.1.86). Catalysed by ketol-acid reductoisomerase: ilvC.
(4) (R)-2,3-Dihydroxy-3-methylbutanoate => 3-Methyl-2-oxobutanoic acid. (R)-2,3-Dihydroxy-3-methylbutanoate <=> 3-Methyl-2-oxobutanoic acid + H2O (R04441, EC 4.2.1.9). Catalysed by dihydroxy-acid dehydratase: ilvD (QNH15_17110).
(5) 3-Methyl-2-oxobutanoic acid <=> L-Valine. L-Valine + 2-Oxoglutarate <=> 3-Methyl-2-oxobutanoic acid + L-Glutamate (R01214, EC 2.6.1.42). Catalysed by branched-chain amino acid aminotransferase: ilvE (QNH15_17115).
(6) New starting compound: 2-Oxobutanoate => (S)-2-Aceto-2-hydroxybutanoate. Pyruvate + 2-Oxobutanoate <=> (S)-2-Aceto-2-hydroxybutanoate + CO2 (R08648, EC 2.2.1.6). Catalysed by acetolactate synthase I/III small subunit: ilvN.
(7) (S)-2-Aceto-2-hydroxybutanoate <=> (R)-3-Hydroxy-3-methyl-2-oxopentanoate (R05069, EC 1.1.1.86). Catalysed by ketol-acid reductoisomerase: ilvC.
(8) (R)-3-Hydroxy-3-methyl-2-oxopentanoate => (R)-2,3-Dihydroxy-3-methylpentanoate. (R)-2,3-Dihydroxy-3-methylpentanoate + NADP+ <=> (R)-3-Hydroxy-3-methyl-2-oxopentanoate + NADPH + H+ (R05068, EC 1.1.1.86). Catalysed by ketol-acid reductoisomerase: ilvC.
(9) (R)-2,3-Dihydroxy-3-methylpentanoate => (S)-3-Methyl-2-oxopentanoic acid. (R)-2,3-Dihydroxy-3-methylpentanoate <=> (S)-3-Methyl-2-oxopentanoic acid + H2O (R05070, EC 4.2.1.9). Catalysed by dihydroxy-acid dehydratase: ilvD.
(10) (S)-3-Methyl-2-oxopentanoic acid <=> L-Isoleucine. L-Isoleucine + 2-Oxoglutarate <=> (S)-3-Methyl-2-oxopentanoic acid + L-Glutamate (R02199, EC 2.6.1.42). Catalysed by branched-chain amino acid aminotransferase: ilvE.

[Citrate cycle, first carbon oxidation, oxaloacetate => 2-oxoglutarate (module M00010, complete in this genome)]
(1) Oxaloacetate + Acetyl-CoA => Citrate. Citrate + CoA <=> Acetyl-CoA + H2O + Oxaloacetate (R00351, EC 2.3.3.5). Catalysed by 2-methylcitrate synthase: citZ (QNH15_17455).
(2) Citrate => Isocitrate. Citrate <=> cis-Aconitate + H2O (R01325, EC 4.2.1.3). Catalysed by aconitate hydratase A / 2-methylisocitrate dehydratase: acnA (QNH15_12190). Then: Isocitrate <=> cis-Aconitate + H2O (R01900, EC 4.2.1.3). Catalysed by aconitate hydratase A / 2-methylisocitrate dehydratase: acnA. Alternatively: Citrate <=> Isocitrate (R01324, EC 4.2.1.3). Catalysed by aconitate hydratase A / 2-methylisocitrate dehydratase: acnA.
(3) Isocitrate => 2-Oxoglutarate. Isocitrate + NADP+ <=> Oxalosuccinate + NADPH + H+ (R01899, EC 1.1.1.42). Catalysed by isocitrate dehydrogenase: icd (QNH15_17450). Then: Oxalosuccinate <=> 2-Oxoglutarate + CO2 (R00268, EC 1.1.1.42). Catalysed by isocitrate dehydrogenase: icd. Alternatively: Isocitrate + NADP+ <=> 2-Oxoglutarate + CO2 + NADPH + H+ (R00267, EC 1.1.1.42). Catalysed by isocitrate dehydrogenase: icd.

[Ornithine biosynthesis, glutamate => ornithine (module M00028, complete in this genome)]
(1) L-Glutamate => N-Acetyl-L-glutamate. Acetyl-CoA + L-Glutamate <=> CoA + N-Acetyl-L-glutamate (R00259, EC 2.3.1.1). Catalysed by glutamate N-acetyltransferase / amino-acid N-acetyltransferase: argJ (QNH15_09745).
(2) N-Acetyl-L-glutamate => N-Acetyl-L-glutamate 5-phosphate. ATP + N-Acetyl-L-glutamate <=> ADP + N-Acetyl-L-glutamate 5-phosphate (R02649, EC 2.7.2.8). Catalysed by acetylglutamate kinase: argB (QNH15_09750).
(3) N-Acetyl-L-glutamate 5-phosphate => N-Acetyl-L-glutamate 5-semialdehyde. N-Acetyl-L-glutamate 5-semialdehyde + Orthophosphate + NADP+ <=> N-Acetyl-L-glutamate 5-phosphate + NADPH + H+ (R03443, EC 1.2.1.38). Catalysed by N-acetyl-gamma-glutamyl-phosphate reductase: argC (QNH15_09740).
(4) N-Acetyl-L-glutamate 5-semialdehyde => N-Acetylornithine. N-Acetylornithine + 2-Oxoglutarate <=> N-Acetyl-L-glutamate 5-semialdehyde + L-Glutamate (R02283, EC 2.6.1.11). Catalysed by acetylornithine/N-succinyldiaminopimelate aminotransferase: QNH15_09755.
(5) N-Acetylornithine => L-Ornithine. N-Acetylornithine + L-Glutamate <=> L-Ornithine + N-Acetyl-L-glutamate (R02282, EC 2.3.1.35). Catalysed by glutamate N-acetyltransferase / amino-acid N-acetyltransferase: argJ.

[Leucine biosynthesis, 2-oxoisovalerate => 2-oxoisocaproate (module M00432, complete in this genome)]
(1) 3-Methyl-2-oxobutanoic acid + Acetyl-CoA => alpha-Isopropylmalate. alpha-Isopropylmalate + CoA <=> Acetyl-CoA + 3-Methyl-2-oxobutanoic acid + H2O (R01213, EC 2.3.3.13). Catalysed by 2-isopropylmalate synthase: QNH15_17090.
(2) alpha-Isopropylmalate => (2R,3S)-3-Isopropylmalate. alpha-Isopropylmalate <=> 2-Isopropylmaleate + H2O (R03968, EC 4.2.1.33). Catalysed by 3-isopropylmalate/(R)-2-methylmalate dehydratase large subunit: leuC (QNH15_17080); 3-isopropylmalate/(R)-2-methylmalate dehydratase small subunit: leuD (QNH15_17075). Then: (2R,3S)-3-Isopropylmalate <=> 2-Isopropylmaleate + H2O (R04001, EC 4.2.1.33). Catalysed by 3-isopropylmalate/(R)-2-methylmalate dehydratase large subunit: leuC; 3-isopropylmalate/(R)-2-methylmalate dehydratase small subunit: leuD.
(3) (2R,3S)-3-Isopropylmalate => 4-Methyl-2-oxopentanoate. (2R,3S)-3-Isopropylmalate + NAD+ <=> (2S)-2-Isopropyl-3-oxosuccinate + NADH + H+ (R04426, EC 1.1.1.85). Catalysed by 3-isopropylmalate dehydrogenase: leuB (QNH15_17085). Then: 4-Methyl-2-oxopentanoate + CO2 <=> (2S)-2-Isopropyl-3-oxosuccinate (R01652). Non-enzymatic.

[Ectoine biosynthesis, aspartate => ectoine (module M00033, partly present)]
(1) L-Aspartate => 4-Phospho-L-aspartate. ATP + L-Aspartate <=> ADP + 4-Phospho-L-aspartate (R00480, EC 2.7.2.4). Catalysed by aspartate kinase: dapG (QNH15_11365), QNH15_17205.
(2) 4-Phospho-L-aspartate => L-Aspartate 4-semialdehyde. L-Aspartate 4-semialdehyde + Orthophosphate + NADP+ <=> 4-Phospho-L-aspartate + NADPH + H+ (R02291, EC 1.2.1.11). Catalysed by aspartate-semialdehyde dehydrogenase: asd (QNH15_11360).
(3) L-Aspartate 4-semialdehyde => L-2,4-Diaminobutanoate. L-Glutamate + L-Aspartate 4-semialdehyde <=> 2-Oxoglutarate + L-2,4-Diaminobutanoate (R06977, EC 2.6.1.76). Catalysed by diaminobutyrate-2-oxoglutarate transaminase: QNH15_08620.
(4) L-2,4-Diaminobutanoate => N(gamma)-Acetyldiaminobutyrate. Reaction R06978.
(5) N(gamma)-Acetyldiaminobutyrate => Ectoine. Reaction R06979.

[Isoleucine biosynthesis, pyruvate => 2-oxobutanoate (module M00535, partly present)]
(1) Pyruvate => (R)-2-Methylmalate. Reaction R07399.
(2) (R)-2-Methylmalate => 2-Methylmaleate. (R)-2-Methylmalate <=> 2-Methylmaleate + H2O (R03896, EC 4.2.1.35). Catalysed by 3-isopropylmalate/(R)-2-methylmalate dehydratase large subunit: leuC; 3-isopropylmalate/(R)-2-methylmalate dehydratase small subunit: leuD.
(3) 2-Methylmaleate => D-erythro-3-Methylmalate. 2-Methylmaleate + H2O <=> D-erythro-3-Methylmalate (R03898, EC 4.2.1.35). Catalysed by 3-isopropylmalate/(R)-2-methylmalate dehydratase large subunit: leuC; 3-isopropylmalate/(R)-2-methylmalate dehydratase small subunit: leuD.
(4) D-erythro-3-Methylmalate => 2-Oxobutanoate. 2-Oxobutanoate + CO2 + NADH + H+ <=> D-erythro-3-Methylmalate + NAD+ (R00994, EC 1.1.1.85). Catalysed by 3-isopropylmalate dehydrogenase: leuB.

[Further reactions]
  Links 2-Oxoglutarate + L-Phenylalanine and L-Glutamate + Phenylpyruvate. L-Phenylalanine + 2-Oxoglutarate <=> Phenylpyruvate + L-Glutamate (R00694, EC 2.6.1.1). Catalysed by aspartate aminotransferase: QNH15_14190.
  Links 2-Oxoglutarate + L-Tyrosine and L-Glutamate + 3-(4-Hydroxyphenyl)pyruvate. L-Tyrosine + 2-Oxoglutarate <=> 3-(4-Hydroxyphenyl)pyruvate + L-Glutamate (R00734, EC 2.6.1.1). Catalysed by aspartate aminotransferase: QNH15_14190.
  2-Oxoglutarate => Succinyl-CoA. 2 Reduced ferredoxin + Succinyl-CoA + CO2 + 2 H+ <=> 2 Oxidized ferredoxin + 2-Oxoglutarate + CoA (R01197, EC 1.2.7.11, 1.2.7.3). Catalysed by 2-oxoglutarate/2-oxoacid ferredoxin oxidoreductase subunit alpha: QNH15_11480; 2-oxoglutarate/2-oxoacid ferredoxin oxidoreductase subunit beta: QNH15_11485.
  2-Oxoglutarate => Succinyl-CoA. 2-Oxoglutarate + CoA + NAD+ <=> Succinyl-CoA + CO2 + NADH + H+ (R08549, EC 1.2.1.105). Catalysed by dihydrolipoyl dehydrogenase: lpdA (QNH15_05260), lpdA (QNH15_10330), lpdA (QNH15_13675), lpdA (QNH15_14950); 2-oxoglutarate dehydrogenase E2 component (dihydrolipoamide succinyltransferase): odhB (QNH15_12720).
  2-Oxoadipate => Glutaryl-CoA. 2-Oxoadipate + CoA + NAD+ <=> Glutaryl-CoA + CO2 + NADH + H+ (R01933, EC 1.2.1.-). Catalysed by dihydrolipoyl dehydrogenase: lpdA; 2-oxoglutarate dehydrogenase E2 component (dihydrolipoamide succinyltransferase): odhB.
  Pyruvate => Acetyl-CoA. Pyruvate + CoA + NAD+ <=> Acetyl-CoA + CO2 + NADH + H+ (R00209, EC 1.2.1.104). Catalysed by pyruvate dehydrogenase E1 component subunit alpha: pdhA (QNH15_10315); pyruvate dehydrogenase E1 component subunit beta: QNH15_05250, QNH15_10320; dihydrolipoyl dehydrogenase: lpdA; pyruvate dehydrogenase E2 component (dihydrolipoyllysine-residue acetyltransferase): QNH15_05255, QNH15_10325, QNH15_13680.
  Pyruvate => Acetyl-CoA. 2 Reduced ferredoxin + Acetyl-CoA + CO2 + 2 H+ <=> 2 Oxidized ferredoxin + Pyruvate + CoA (R01196, EC 1.2.7.11). Catalysed by 2-oxoglutarate/2-oxoacid ferredoxin oxidoreductase subunit alpha: QNH15_11480; 2-oxoglutarate/2-oxoacid ferredoxin oxidoreductase subunit beta: QNH15_11485.
  3-Methyl-2-oxobutanoic acid => 2-Methylpropanoyl-CoA. 3-Methyl-2-oxobutanoic acid + CoA + NAD+ <=> 2-Methylpropanoyl-CoA + CO2 + NADH + H+ (R01210, EC 1.2.1.25). Catalysed by 2-oxoisovalerate dehydrogenase E1 component subunit alpha: QNH15_14945; 2-oxoisovalerate dehydrogenase E1 component subunit beta: QNH15_14940; dihydrolipoyl dehydrogenase: lpdA.
  2-Oxobutanoate <=> (S)-2-Aminobutanoate. (S)-2-Aminobutanoate + 2-Oxoglutarate <=> 2-Oxobutanoate + L-Glutamate (R10991, EC 2.6.1.42). Catalysed by branched-chain amino acid aminotransferase: ilvE.
  (S)-3-Methyl-2-oxopentanoic acid => (S)-2-Methylbutanoyl-CoA. (S)-3-Methyl-2-oxopentanoic acid + CoA + NAD+ <=> (S)-2-Methylbutanoyl-CoA + CO2 + NADH + H+ (R03171, EC 1.2.1.25). Catalysed by 2-oxoisovalerate dehydrogenase E1 component subunit alpha: QNH15_14945; 2-oxoisovalerate dehydrogenase E1 component subunit beta: QNH15_14940; dihydrolipoyl dehydrogenase: lpdA.
  Oxaloacetate <=> L-Aspartate. L-Aspartate + 2-Oxoglutarate <=> Oxaloacetate + L-Glutamate (R00355, EC 2.6.1.1). Catalysed by aspartate aminotransferase: QNH15_14190.
  alpha-Isopropylmalate => (2R,3S)-3-Isopropylmalate. (2R,3S)-3-Isopropylmalate <=> alpha-Isopropylmalate (R10170, EC 4.2.1.33). Catalysed by 3-isopropylmalate/(R)-2-methylmalate dehydratase large subunit: leuC; 3-isopropylmalate/(R)-2-methylmalate dehydratase small subunit: leuD.
  (2R,3S)-3-Isopropylmalate => 4-Methyl-2-oxopentanoate. (2R,3S)-3-Isopropylmalate + NAD+ <=> 4-Methyl-2-oxopentanoate + CO2 + NADH + H+ (R10052, EC 1.1.1.85). Catalysed by 3-isopropylmalate dehydrogenase: leuB.
  4-Methyl-2-oxopentanoate <=> L-Leucine. L-Leucine + 2-Oxoglutarate <=> 4-Methyl-2-oxopentanoate + L-Glutamate (R01090, EC 2.6.1.42). Catalysed by branched-chain amino acid aminotransferase: ilvE.
  4-Methyl-2-oxopentanoate => 3-Methylbutanoyl-CoA. 4-Methyl-2-oxopentanoate + CoA + NAD+ <=> 3-Methylbutanoyl-CoA + CO2 + NADH + H+ (R01651, EC 1.2.1.25). Catalysed by 2-oxoisovalerate dehydrogenase E1 component subunit alpha: QNH15_14945; 2-oxoisovalerate dehydrogenase E1 component subunit beta: QNH15_14940; dihydrolipoyl dehydrogenase: lpdA.
  2-(2'-Methylthio)ethylmalic acid <=> 3-(2'-Methylthio)ethylmalic acid (R08620, EC 4.2.1.170). Catalysed by 3-isopropylmalate/(R)-2-methylmalate dehydratase large subunit: leuC.
  Links 2-Oxo-5-methylthiopentanoic acid and Homomethionine. 2-Oxo-5-methylthiopentanoic acid + L-Amino acid <=> Homomethionine + 2-Oxo acid (R08622, EC 2.6.1.-). Catalysed by branched-chain amino acid aminotransferase: ilvE.
  2-(3'-Methylthio)propylmalic acid <=> 3-(3'-Methylthio)propylmalic acid (R08624, EC 4.2.1.170). Catalysed by 3-isopropylmalate/(R)-2-methylmalate dehydratase large subunit: leuC.
  Links 2-Oxo-6-methylthiohexanoic acid and Dihomomethionine. 2-Oxo-6-methylthiohexanoic acid + L-Amino acid <=> Dihomomethionine + 2-Oxo acid (R08626, EC 2.6.1.-). Catalysed by branched-chain amino acid aminotransferase: ilvE.
  2-(4'-Methylthio)butylmalic acid <=> 3-(4'-Methylthio)butylmalic acid (R08628, EC 4.2.1.170). Catalysed by 3-isopropylmalate/(R)-2-methylmalate dehydratase large subunit: leuC.
  2-(5'-Methylthio)pentylmalic acid <=> 3-(5'-Methylthio)pentylmalic acid (R08634, EC 4.2.1.170). Catalysed by 3-isopropylmalate/(R)-2-methylmalate dehydratase large subunit: leuC.
  2-(6'-Methylthio)hexylmalic acid <=> 3-(6'-Methylthio)hexylmalic acid (R08641, EC 4.2.1.170). Catalysed by 3-isopropylmalate/(R)-2-methylmalate dehydratase large subunit: leuC.
  2-(7'-Methylthio)heptylmalic acid <=> 3-(7'-Methylthio)heptylmalic acid (R08645, EC 4.2.1.170). Catalysed by 3-isopropylmalate/(R)-2-methylmalate dehydratase large subunit: leuC.

[Modules complete in this genome]
  Valine/isoleucine biosynthesis, pyruvate => valine / 2-oxobutanoate => isoleucine (M00019)
  Ornithine biosynthesis, glutamate => ornithine (M00028)
  Citrate cycle, first carbon oxidation, oxaloacetate => 2-oxoglutarate (M00010)
  Citrate cycle, second carbon oxidation, 2-oxoglutarate => oxaloacetate (M00011)
  Leucine biosynthesis, 2-oxoisovalerate => 2-oxoisocaproate (M00432)
  Pyruvate oxidation, pyruvate => acetyl-CoA (M00307)
